AGORA2 Lachnoclostridium nov ERR2221158: Urea cycle
Organism: Lachnoclostridium nov ERR2221158
7 reactions and 9 genes.
Reactions are grouped by the subsystem they have in other AGORA2 strains.

1. N-acetylglutamate synthase (ACGS), EC 2.3.1.1
   Acetyl-CoA + L-glutamate => N-acetyl-L-glutamate(2-) + CoA + H+  (cytoplasm)
   Genes: ERR2221158.contigs.RAST.CDS.129

2. Acetylornithine deacetylase, reversible (ACODAr), EC 3.5.1.14, 3.5.1.16
   N(2)-acetyl-L-ornithine + H2O <=> Acetate + Ornithine  (cytoplasm)
   Genes: ERR2221158.contigs.RAST.CDS.2510 or ERR2221158.contigs.RAST.CDS.2632 or ERR2221158.contigs.RAST.CDS.2011

3. ornithine carbamoyltransferase (OCBT), EC 2.1.3.3
   Carbamoyl phosphate + Ornithine <=> L-citrulline + H+ + phosphate  (cytoplasm)
   Genes: ERR2221158.contigs.RAST.CDS.2509 or ERR2221158.contigs.RAST.CDS.4611

4. Ornithine Decarboxylase (ORNDC), EC 4.1.1.17
   H+ + Ornithine => CO2 + Putrescine  (cytoplasm)
   Genes: ERR2221158.contigs.RAST.CDS.1285

5. Spermidine Synthase (SPMS), EC 2.5.1.16
   S-Adenosylmethioninamine + Putrescine => 5-Methylthioadenosine + H+ + Spermidine  (cytoplasm)
   Genes: ERR2221158.contigs.RAST.CDS.269

6. N-acetyl-g-glutamyl-phosphate reductase (AGPR), EC 1.2.1.38
   2-acetamido-5-oxopentanoate + NADP+ + phosphate <=> N-acetyl-L-gamma-glutamyl phosphate(3-) + H+ + NADPH  (cytoplasm)
   Genes: ERR2221158.contigs.RAST.CDS.126

7. L-Glutamate 5-Semialdehyde Dehydratase (Spontaneous) (G5SADs)
   L-Glutamate 5-semialdehyde => 1-Pyrroline-5-carboxylate + H2O + H+  (cytoplasm)